One subsystem of AGORA2 Salmonella enterica subsp enterica serovar Enteritidis str CVM 56 3991, a genome-scale metabolic model of Salmonella enterica subsp enterica serovar Enteritidis str CVM 56 3991, version 2.01: 176 reactions and 25 genes (part 2 of 2).

reaction | equation | compartment | EC | gene rule | PMID
isohexadecanoyl-Phosphatidylglycerophosphate phosphohydrolase | Water + Phosphatidylglycerophosphate (14-methylpentadecanoyl, iso-C16) => Phosphatidylglycerol (14-methylpentadecanoyl, iso-C16) + hydrogenphosphate | cytosol | 3.1.3.27 | SEEE3991_RS33925 or SEEE3991_RS44025 | -
isoheptadecanoyl-CDPdiacylglycerol-serine O-phosphatidyltransferase | CDP-1,2-diisoheptadecanoylglycerol (15-methyl-hexadecanoyl, iso-C17) + L-serine => CMP + proton + Phosphatidylserine (15-methyl-hexadecanoyl, iso-C17) | cytosol | 2.7.8.8 | SEEE3991_RS42390 | -
isoheptadecanoyl-phosphatidylserine decarboxylase | proton + Phosphatidylserine (15-methyl-hexadecanoyl, iso-C17) => Carbon dioxide + Phosphatidylethanolamine (15-methyl-hexadecanoyl, iso-C17) | cytosol | 4.1.1.65 | SEEE3991_RS26745 | -
6-carboxyhexanoate-CoA ligase | ATP + Coenzyme A + Pimelate => AMP + Pimeloyl-CoA + Diphosphate | cytosol | 6.2.1.14 | - | -
diacylglycerol kinase (n-C12:0) | 1,2-Diacyl-sn-glycerol (didodecanoyl, n-C12:0) + ATP => ADP + proton + 1,2-didodecanoyl-sn-glycerol 3-phosphate | cytosol | 2.7.1.107 | SEEE3991_RS27270 | -
CDP-diacylglycerol synthetase (n-C12:0) | CTP + proton + 1,2-didodecanoyl-sn-glycerol 3-phosphate => CDP-1,2-didodecanoylglycerol + Diphosphate | cytosol | 2.7.7.41 | SEEE3991_RS28910 | -
CDP-Diacylglycerol pyrophostatase (n-C12:0) | CDP-1,2-didodecanoylglycerol + Water => CMP + 2 proton + 1,2-didodecanoyl-sn-glycerol 3-phosphate | cytosol | 3.6.1.26 | SEEE3991_RS32390 | -
Phosphatidylserine syntase (n-C12:0) | CDP-1,2-didodecanoylglycerol + L-serine => CMP + proton + phosphatidylserine (didodecanoyl, n-C12:0) | cytosol | 2.7.8.8 | SEEE3991_RS42390 | -
Phosphatidylserine decarboxylase (n-C12:0) | proton + phosphatidylserine (didodecanoyl, n-C12:0) => Carbon dioxide + phosphatidylethanolamine (didodecanoyl, n-C12:0) | cytosol | 4.1.1.65 | SEEE3991_RS26745 | -
diacylglycerol kinase (n-C14:0) | 1,2-Diacyl-sn-glycerol (ditetradecanoyl, n-C14:0) + ATP => ADP + proton + 1,2-ditetradecanoyl-sn-glycerol 3-phosphate | cytosol | 2.7.1.107 | SEEE3991_RS27270 | -
CDP-diacylglycerol synthetase (n-C14:0) | CTP + proton + 1,2-ditetradecanoyl-sn-glycerol 3-phosphate => CDP-1,2-ditetradecanoylglycerol + Diphosphate | cytosol | 2.7.7.41 | SEEE3991_RS28910 | -
CDP-Diacylglycerol pyrophostatase (n-C14:0) | CDP-1,2-ditetradecanoylglycerol + Water => CMP + 2 proton + 1,2-ditetradecanoyl-sn-glycerol 3-phosphate | cytosol | 3.6.1.26 | SEEE3991_RS32390 | -
Phosphatidylserine syntase (n-C14:0) | CDP-1,2-ditetradecanoylglycerol + L-serine => CMP + proton + phosphatidylserine (ditetradecanoyl, n-C14:0) | cytosol | 2.7.8.8 | SEEE3991_RS42390 | -
Phosphatidylserine decarboxylase (n-C14:0) | proton + phosphatidylserine (ditetradecanoyl, n-C14:0) => Carbon dioxide + phosphatidylethanolamine (ditetradecanoyl, n-C14:0) | cytosol | 4.1.1.65 | SEEE3991_RS26745 | -
diacylglycerol kinase (n-C14:1) | 1,2-Diacyl-sn-glycerol (ditetradec-7-enoyl, n-C14:1) + ATP => ADP + proton + 1,2-ditetradec-7-enoyl-sn-glycerol 3-phosphate | cytosol | 2.7.1.107 | SEEE3991_RS27270 | -
CDP-diacylglycerol synthetase (n-C14:1) | CTP + proton + 1,2-ditetradec-7-enoyl-sn-glycerol 3-phosphate => CDP-1,2-ditetradec-7-enoylglycerol + Diphosphate | cytosol | 2.7.7.41 | SEEE3991_RS28910 | -
CDP-Diacylglycerol pyrophostatase (n-C14:1) | CDP-1,2-ditetradec-7-enoylglycerol + Water => CMP + 2 proton + 1,2-ditetradec-7-enoyl-sn-glycerol 3-phosphate | cytosol | 3.6.1.26 | SEEE3991_RS32390 | -
Phosphatidylserine syntase (n-C14:1) | CDP-1,2-ditetradec-7-enoylglycerol + L-serine => CMP + proton + phosphatidylserine (ditetradec-7-enoyl, n-C14:1) | cytosol | 2.7.8.8 | SEEE3991_RS42390 | -
Phosphatidylserine decarboxylase (n-C14:1) | proton + phosphatidylserine (ditetradec-7-enoyl, n-C14:1) => Carbon dioxide + phosphatidylethanolamine (ditetradec-7-enoyl, n-C14:1) | cytosol | 4.1.1.65 | SEEE3991_RS26745 | -
diacylglycerol kinase (n-C16:0) | 1,2-Diacyl-sn-glycerol (dihexadecanoyl, n-C16:0) + ATP => ADP + proton + 1,2-dihexadecanoyl-sn-glycerol 3-phosphate | cytosol | 2.7.1.107 | SEEE3991_RS27270 | -
CDP-diacylglycerol synthetase (n-C16:0) | CTP + proton + 1,2-dihexadecanoyl-sn-glycerol 3-phosphate => CDP-1,2-dihexadecanoylglycerol + Diphosphate | cytosol | 2.7.7.41 | SEEE3991_RS28910 | -
CDP-Diacylglycerol pyrophostatase (n-C16:0) | CDP-1,2-dihexadecanoylglycerol + Water => CMP + 2 proton + 1,2-dihexadecanoyl-sn-glycerol 3-phosphate | cytosol | 3.6.1.26 | SEEE3991_RS32390 | -
Phosphatidylserine syntase (n-C16:0) | CDP-1,2-dihexadecanoylglycerol + L-serine => CMP + proton + phosphatidylserine (dihexadecanoyl, n-C16:0) | cytosol | 2.7.8.8 | SEEE3991_RS42390 | -
Phosphatidylserine decarboxylase (n-C16:0) | proton + phosphatidylserine (dihexadecanoyl, n-C16:0) => Carbon dioxide + phosphatidylethanolamine (dihexadecanoyl, n-C16:0) | cytosol | 4.1.1.65 | SEEE3991_RS26745 | -
diacylglycerol kinase (n-C16:1) | 1,2-Diacyl-sn-glycerol (dihexadec-9-enoyl, n-C16:1) + ATP => ADP + proton + 1,2-dihexadec-9-enoyl-sn-glycerol 3-phosphate | cytosol | 2.7.1.107 | SEEE3991_RS27270 | -
CDP-diacylglycerol synthetase (n-C16:1) | CTP + proton + 1,2-dihexadec-9-enoyl-sn-glycerol 3-phosphate => CDP-1,2-dihexadec-9-enoylglycerol + Diphosphate | cytosol | 2.7.7.41 | SEEE3991_RS28910 | -
CDP-Diacylglycerol pyrophostatase (n-C16:1) | CDP-1,2-dihexadec-9-enoylglycerol + Water => CMP + 2 proton + 1,2-dihexadec-9-enoyl-sn-glycerol 3-phosphate | cytosol | 3.6.1.26 | SEEE3991_RS32390 | -
Phosphatidylserine syntase (n-C16:1) | CDP-1,2-dihexadec-9-enoylglycerol + L-serine => CMP + proton + phosphatidylserine (dihexadec-9-enoyl, n-C16:1) | cytosol | 2.7.8.8 | SEEE3991_RS42390 | -
Phosphatidylserine decarboxylase (n-C16:1) | proton + phosphatidylserine (dihexadec-9-enoyl, n-C16:1) => Carbon dioxide + phosphatidylethanolamine (dihexadec-9enoyl, n-C16:1) | cytosol | 4.1.1.65 | SEEE3991_RS26745 | -
diacylglycerol kinase (n-C18:0) | 1,2-Diacyl-sn-glycerol (dioctadecanoyl, n-C18:0) + ATP => ADP + proton + 1,2-dioctadecanoyl-sn-glycerol 3-phosphate | cytosol | 2.7.1.107 | SEEE3991_RS27270 | -
diacylglycerol kinase (n-C18:1) | 1,2-Diacyl-sn-glycerol (dioctadec-11-enoyl, n-C18:1) + ATP => ADP + proton + 1,2-dioctadec-11-enoyl-sn-glycerol 3-phosphate | cytosol | 2.7.1.107 | SEEE3991_RS27270 | -
CDP-diacylglycerol synthetase (n-C18:1) | CTP + proton + 1,2-dioctadec-11-enoyl-sn-glycerol 3-phosphate => CDP-1,2-dioctadec-11-enoylglycerol + Diphosphate | cytosol | 2.7.7.41 | SEEE3991_RS28910 | -
CDP-Diacylglycerol pyrophostatase (n-C18:1) | CDP-1,2-dioctadec-11-enoylglycerol + Water => CMP + 2 proton + 1,2-dioctadec-11-enoyl-sn-glycerol 3-phosphate | cytosol | 3.6.1.26 | SEEE3991_RS32390 | -
Phosphatidylserine syntase (n-C18:1) | CDP-1,2-dioctadec-11-enoylglycerol + L-serine => CMP + proton + phosphatidylserine (dioctadec-11-enoyl, n-C18:1) | cytosol | 2.7.8.8 | SEEE3991_RS42390 | -
Phosphatidylserine decarboxylase (n-C18:1) | proton + phosphatidylserine (dioctadec-11-enoyl, n-C18:1) => Carbon dioxide + phosphatidylethanolamine (dioctadec-11-enoyl, n-C18:1) | cytosol | 4.1.1.65 | SEEE3991_RS26745 | -
Glycerophosphodiester Phosphodiesterase (Glycerophosphocholine) | sn-Glycero-3-phosphocholine + Water => Choline + Glycerol 3-phosphate + proton | cytosol | 3.1.4.2, 3.1.4.46 | SEEE3991_RS38180 or SEEE3991_RS26250 | -
anteisoheptadecanoyl-Diacylglycerol kinase | 1,2-Dianteisoheptadecanoyl-sn-glycerol + ATP => ADP + proton + 1,2-dianteisoheptadecanoyl-sn-glycerol 3-phosphate (14-methyl-hexadecanoyl, anteiso-C17) | cytosol | 2.7.1.107 | SEEE3991_RS27270 | -
anteisopentadecanoyl-Diacylglycerol kinase | 1,2-Dianteisopentadecanoyl-sn-glycerol + ATP => ADP + proton + 1,2-dianteisopentadecanoyl-sn-glycerol 3-phosphate (12-methyl-tetradecanoyl, anteiso-C15) | cytosol | 2.7.1.107 | SEEE3991_RS27270 | -
anteisopentadecanoyl-phosphatidate cytidylyltransferase | CTP + proton + 1,2-dianteisopentadecanoyl-sn-glycerol 3-phosphate (12-methyl-tetradecanoyl, anteiso-C15) => CDP-1,2-dianteisopentadecanoylglycerol (12-methyl-tetradecanoyl, anteiso-C15) + Diphosphate | cytosol | 2.7.7.41 | SEEE3991_RS28910 | -
anteisopentadecanoyl-CDPdiacylglycerol-serine O-phosphatidyltransferase | CDP-1,2-dianteisopentadecanoylglycerol (12-methyl-tetradecanoyl, anteiso-C15) + L-serine => CMP + proton + Phosphatidylserine (12-methyl-tetradecanoyl, anteiso-C15) | cytosol | 2.7.8.8 | SEEE3991_RS42390 | -
anteisopentadecanoyl-phosphatidylserine decarboxylase | proton + Phosphatidylserine (12-methyl-tetradecanoyl, anteiso-C15) => Carbon dioxide + Phosphatidylethanolamine (12-methyl-tetradecanoyl, anteiso-C15) | cytosol | 4.1.1.65 | SEEE3991_RS26745 | -
isoheptadecanoyl-Diacylglycerol kinase | 1,2-Diisoheptadecanoyl-sn-glycerol + ATP => ADP + proton + 1,2-diisoheptadecanoyl-sn-glycerol 3-phosphate (15-methyl-hexadecanoyl, iso-C17) | cytosol | 2.7.1.107 | SEEE3991_RS27270 | -
isohexadecanoyl-Diacylglycerol kinase | 1,2-Diisohexadecanoyl-sn-glycerol + ATP => ADP + proton + 1,2-diisohexadecanoyl-sn-glycerol 3-phosphate (14-methyl-pentadecanoyl, iso-C16) | cytosol | 2.7.1.107 | SEEE3991_RS27270 | -
isohexadecanoyl-phosphatidate cytidylyltransferase | CTP + proton + 1,2-diisohexadecanoyl-sn-glycerol 3-phosphate (14-methyl-pentadecanoyl, iso-C16) => CDP-1,2-diisohexadecanoylglycerol (14-methyl-pentadecanoyl, iso-C16) + Diphosphate | cytosol | 2.7.7.41 | SEEE3991_RS28910 | -
isohexadecanoyl-CDPdiacylglycerol-serine O-phosphatidyltransferase | CDP-1,2-diisohexadecanoylglycerol (14-methyl-pentadecanoyl, iso-C16) + L-serine => CMP + proton + Phosphatidylserine (14-methyl-pentadecanoyl, iso-C16) | cytosol | 2.7.8.8 | SEEE3991_RS42390 | -
isohexadecanoyl-phosphatidylserine decarboxylase | proton + Phosphatidylserine (14-methyl-pentadecanoyl, iso-C16) => Carbon dioxide + Phosphatidylethanolamine (14-methyl-pentadecanoyl, iso-C16) | cytosol | 4.1.1.65 | SEEE3991_RS26745 | -
isopentadecanoyl-Diacylglycerol kinase | 1,2-Diisopentadecanoyl-sn-glycerol + ATP => ADP + proton + 1,2-diisopentadecanoyl-sn-glycerol 3-phosphate (13-methyl-tetradecanoyl, iso-C15) | cytosol | 2.7.1.107 | SEEE3991_RS27270 | -
isopentadecanoyl-phosphatidate cytidylyltransferase | CTP + proton + 1,2-diisopentadecanoyl-sn-glycerol 3-phosphate (13-methyl-tetradecanoyl, iso-C15) => CDP-1,2-diisopentadecanoylglycerol (13-methyl-tetradecanoyl, iso-C15) + Diphosphate | cytosol | 2.7.7.41 | SEEE3991_RS28910 | -
isopentadecanoyl-CDPdiacylglycerol-serine O-phosphatidyltransferase | CDP-1,2-diisopentadecanoylglycerol (13-methyl-tetradecanoyl, iso-C15) + L-serine => CMP + proton + Phosphatidylserine (13-methyl-tetradecanoyl, iso-C15) | cytosol | 2.7.8.8 | SEEE3991_RS42390 | -
isopentadecanoyl-phosphatidylserine decarboxylase | proton + Phosphatidylserine (13-methyl-tetradecanoyl, iso-C15) => Carbon dioxide + Phosphatidylethanolamine (13-methyl-tetradecanoyl, iso-C15) | cytosol | 4.1.1.65 | SEEE3991_RS26745 | -
isotetradecanoyl-Diacylglycerol kinase | 1,2-Diisotetradecanoyl-sn-glycerol + ATP => ADP + proton + 1,2-diisotetradecanoyl-sn-glycerol 3-phosphate (12-methyl-tridecanoyl, iso-C14) | cytosol | 2.7.1.107 | SEEE3991_RS27270 | -
isotetradecanoyl-phosphatidate cytidylyltransferase | CTP + proton + 1,2-diisotetradecanoyl-sn-glycerol 3-phosphate (12-methyl-tridecanoyl, iso-C14) => CDP-1,2-diisotetradecanoylglycerol (12-methyl-tridecanoyl, iso-C14) + Diphosphate | cytosol | 2.7.7.41 | SEEE3991_RS28910 | -
isotetradecanoyl-CDPdiacylglycerol-serine O-phosphatidyltransferase | CDP-1,2-diisotetradecanoylglycerol (12-methyl-tridecanoyl, iso-C14) + L-serine => CMP + proton + Phosphatidylserine (12-methyl-tridecanoyl, iso-C14) | cytosol | 2.7.8.8 | SEEE3991_RS42390 | -
isotetradecanoyl-phosphatidylserine decarboxylase | proton + Phosphatidylserine (12-methyl-tridecanoyl, iso-C14) => Carbon dioxide + Phosphatidylethanolamine (12-methyl-tridecanoyl, iso-C14) | cytosol | 4.1.1.65 | SEEE3991_RS26745 | -
Lysophospholipase L1 (2-acylglycerophosphoethanolamine, n-C12:0) | 1-Acyl-sn-glycero-3-phosphoethanolamine (n-C12:0) + Water => laurate + sn-Glycero-3-phosphoethanolamine + proton | cytosol | 3.1.1.5 | SEEE3991_RS25430 | -
Glycerophosphodiester phosphodiesterase (Glycerophosphoethanolamine) | sn-Glycero-3-phosphoethanolamine + Water => Ethanolamine + Glycerol 3-phosphate + proton | cytosol | 3.1.4.46 | SEEE3991_RS38180 or SEEE3991_RS26250 | -
Lysophospholipase L1 (2-acylglycerophosphoethanolamine, n-C14:0) | 1-Acyl-sn-glycero-3-phosphoethanolamine (n-C14:0) + Water => sn-Glycero-3-phosphoethanolamine + proton + tetradecanoate (n-C14:0) | cytosol | 3.1.1.5 | SEEE3991_RS25430 | -
Lysophospholipase L1 (2-acylglycerophosphoethanolamine, n-C14:1) | 1-Acyl-sn-glycero-3-phosphoethanolamine (n-C14:1) + Water => sn-Glycero-3-phosphoethanolamine + proton + tetradecenoate (n-C14:1) | cytosol | 3.1.1.5 | SEEE3991_RS25430 | -
Lysophospholipase L1 (2-acylglycerophosphoethanolamine, n-C16:0) | 1-Acyl-sn-glycero-3-phosphoethanolamine (n-C16:0) + Water => sn-Glycero-3-phosphoethanolamine + proton + Hexadecanoate (n-C16:0) | cytosol | 3.1.1.5 | SEEE3991_RS25430 | -
Lysophospholipase L1 (2-acylglycerophosphoethanolamine, n-C16:1) | 1-Acyl-sn-glycero-3-phosphoethanolamine (n-C16:1) + Water => sn-Glycero-3-phosphoethanolamine + proton + Hexadecenoate (n-C16:1) | cytosol | 3.1.1.5 | SEEE3991_RS25430 | -
Lysophospholipase L1 (2-acylglycerophosphoethanolamine, n-C18:0) | 1-Acyl-sn-glycero-3-phosphoethanolamine (n-C18:0) + Water => sn-Glycero-3-phosphoethanolamine + proton + octadecanoate (n-C18:0) | cytosol | 3.1.1.5 | SEEE3991_RS25430 | -
Lysophospholipase L1 (2-acylglycerophosphoethanolamine, n-C18:1) | 1-Acyl-sn-glycero-3-phosphoethanolamine (n-C18:1) + Water => sn-Glycero-3-phosphoethanolamine + proton + octadecenoate (n-C18:1) | cytosol | 3.1.1.5 | SEEE3991_RS25430 | -
Lysophospholipase L1 (2-acylglycerophosphoglycerol, n-C12:0) | 1-Acyl-sn-glycero-3-phosphoglycerol (n-C12:0) + Water => laurate + Glycerophosphoglycerol + proton | cytosol | 3.1.1.5 | SEEE3991_RS25430 | -
Glycerophosphodiester phosphodiesterase (Glycerophosphoglycerol) | Glycerophosphoglycerol + Water => Glycerol 3-phosphate + Glycerol + proton | cytosol | 3.1.4.46 | SEEE3991_RS38180 or SEEE3991_RS26250 | -
Lysophospholipase L1 (2-acylglycerophosphoglycerol, n-C14:0) | 1-Acyl-sn-glycero-3-phosphoglycerol (n-C14:0) + Water => Glycerophosphoglycerol + proton + tetradecanoate (n-C14:0) | cytosol | 3.1.1.5 | SEEE3991_RS25430 | -
Lysophospholipase L1 (2-acylglycerophosphoglycerol, n-C14:1) | 1-Acyl-sn-glycero-3-phosphoglycerol (n-C14:1) + Water => Glycerophosphoglycerol + proton + tetradecenoate (n-C14:1) | cytosol | 3.1.1.5 | SEEE3991_RS25430 | -
Lysophospholipase L1 (2-acylglycerophosphoglycerol, n-C16:0) | 1-Acyl-sn-glycero-3-phosphoglycerol (n-C16:0) + Water => Glycerophosphoglycerol + proton + Hexadecanoate (n-C16:0) | cytosol | 3.1.1.5 | SEEE3991_RS25430 | -
Lysophospholipase L1 (2-acylglycerophosphoglycerol, n-C16:1) | 1-Acyl-sn-glycero-3-phosphoglycerol (n-C16:1) + Water => Glycerophosphoglycerol + proton + Hexadecenoate (n-C16:1) | cytosol | 3.1.1.5 | SEEE3991_RS25430 | -
Lysophospholipase L1 (2-acylglycerophosphoglycerol, n-C18:0) | 1-Acyl-sn-glycero-3-phosphoglycerol (n-C18:0) + Water => Glycerophosphoglycerol + proton + octadecanoate (n-C18:0) | cytosol | 3.1.1.5 | SEEE3991_RS25430 | -
Lysophospholipase L1 (2-acylglycerophosphoglycerol, n-C18:1) | 1-Acyl-sn-glycero-3-phosphoglycerol (n-C18:1) + Water => Glycerophosphoglycerol + proton + octadecenoate (n-C18:1) | cytosol | 3.1.1.5 | SEEE3991_RS25430 | -
Lysophospholipase L2 (2-acylglycerophosphotidate, n-C12:0) | 2-dodecanoyl-sn-glycerol 3-phosphate + Water => laurate + Glycerol 3-phosphate + 2 proton | cytosol | 3.1.1.5 | SEEE3991_RS25430 | -
Lysophospholipase L2 (2-acylglycerophosphotidate, n-C14:0) | 2-tetradecanoyl-sn-glycerol 3-phosphate + Water => Glycerol 3-phosphate + 2 proton + tetradecanoate (n-C14:0) | cytosol | 3.1.1.5 | SEEE3991_RS25430 | -
Lysophospholipase L2 (2-acylglycerophosphotidate, n-C14:1) | 2-tetradec-7-enoyl-sn-glycerol 3-phosphate + Water => Glycerol 3-phosphate + 2 proton + tetradecenoate (n-C14:1) | cytosol | 3.1.1.5 | SEEE3991_RS25430 | -
Lysophospholipase L2 (2-acylglycerophosphotidate, n-C16:0) | 2-hexadecanoyl-sn-glycerol 3-phosphate + Water => Glycerol 3-phosphate + 2 proton + Hexadecanoate (n-C16:0) | cytosol | 3.1.1.5 | SEEE3991_RS25430 | -
Lysophospholipase L2 (2-acylglycerophosphotidate, n-C16:1) | 2-hexadec-9-enoyl-sn-glycerol 3-phosphate + Water => Glycerol 3-phosphate + 2 proton + Hexadecenoate (n-C16:1) | cytosol | 3.1.1.5 | SEEE3991_RS25430 | -
Lysophospholipase L2 (2-acylglycerophosphotidate, n-C18:0) | 2-octadecanoyl-sn-glycerol 3-phosphate + Water => Glycerol 3-phosphate + 2 proton + octadecanoate (n-C18:0) | cytosol | 3.1.1.5 | SEEE3991_RS25430 | -
Lysophospholipase L2 (2-acylglycerophosphotidate, n-C18:1) | 2-octadec-11-enoyl-sn-glycerol 3-phosphate + Water => Glycerol 3-phosphate + 2 proton + octadecenoate (n-C18:1) | cytosol | 3.1.1.5 | SEEE3991_RS25430 | -
Lysophospholipase L2 (2-acylglycerophosphoethanolamine, n-C12:0) | 2-Acyl-sn-glycero-3-phosphoethanolamine (n-C12:0) + Water => laurate + sn-Glycero-3-phosphoethanolamine + proton | cytosol | 3.1.1.5 | SEEE3991_RS25430 | -
Lysophospholipase L2 (2-acylglycerophosphoethanolamine, n-C14:0) | 2-Acyl-sn-glycero-3-phosphoethanolamine (n-C14:0) + Water => sn-Glycero-3-phosphoethanolamine + proton + tetradecanoate (n-C14:0) | cytosol | 3.1.1.5 | SEEE3991_RS25430 | -
Lysophospholipase L2 (2-acylglycerophosphoethanolamine, n-C14:1) | 2-Acyl-sn-glycero-3-phosphoethanolamine (n-C14:1) + Water => sn-Glycero-3-phosphoethanolamine + proton + tetradecenoate (n-C14:1) | cytosol | 3.1.1.5 | SEEE3991_RS25430 | -
Lysophospholipase L2 (2-acylglycerophosphoethanolamine, n-C16:0) | 2-Acyl-sn-glycero-3-phosphoethanolamine (n-C16:0) + Water => sn-Glycero-3-phosphoethanolamine + proton + Hexadecanoate (n-C16:0) | cytosol | 3.1.1.5 | SEEE3991_RS25430 | -
Lysophospholipase L2 (2-acylglycerophosphoethanolamine, n-C16:1) | 2-Acyl-sn-glycero-3-phosphoethanolamine (n-C16:1) + Water => sn-Glycero-3-phosphoethanolamine + proton + Hexadecenoate (n-C16:1) | cytosol | 3.1.1.5 | SEEE3991_RS25430 | -
Lysophospholipase L2 (2-acylglycerophosphoethanolamine, n-C18:0) | 2-Acyl-sn-glycero-3-phosphoethanolamine (n-C18:0) + Water => sn-Glycero-3-phosphoethanolamine + proton + octadecanoate (n-C18:0) | cytosol | 3.1.1.5 | SEEE3991_RS25430 | -
Lysophospholipase L2 (2-acylglycerophosphoethanolamine, n-C18:1) | 2-Acyl-sn-glycero-3-phosphoethanolamine (n-C18:1) + Water => sn-Glycero-3-phosphoethanolamine + proton + octadecenoate (n-C18:1) | cytosol | 3.1.1.5 | SEEE3991_RS25430 | -
Lysophospholipase L2 (2-acylglycerophosphoglycerol, n-C12:0) | 2-Acyl-sn-glycero-3-phosphoglycerol (n-C12:0) + Water => laurate + Glycerophosphoglycerol + proton | cytosol | 3.1.1.5 | SEEE3991_RS25430 | -
Lysophospholipase L2 (2-acylglycerophosphoglycerol, n-C14:0) | 2-Acyl-sn-glycero-3-phosphoglycerol (n-C14:0) + Water => Glycerophosphoglycerol + proton + tetradecanoate (n-C14:0) | cytosol | 3.1.1.5 | SEEE3991_RS25430 | -
Lysophospholipase L2 (2-acylglycerophosphoglycerol, n-C14:1) | 2-Acyl-sn-glycero-3-phosphoglycerol (n-C14:1) + Water => Glycerophosphoglycerol + proton + tetradecenoate (n-C14:1) | cytosol | 3.1.1.5 | SEEE3991_RS25430 | -
Lysophospholipase L2 (2-acylglycerophosphoglycerol, n-C16:0) | 2-Acyl-sn-glycero-3-phosphoglycerol (n-C16:0) + Water => Glycerophosphoglycerol + proton + Hexadecanoate (n-C16:0) | cytosol | 3.1.1.5 | SEEE3991_RS25430 | -
Lysophospholipase L2 (2-acylglycerophosphoglycerol, n-C16:1) | 2-Acyl-sn-glycero-3-phosphoglycerol (n-C16:1) + Water => Glycerophosphoglycerol + proton + Hexadecenoate (n-C16:1) | cytosol | 3.1.1.5 | SEEE3991_RS25430 | -
Lysophospholipase L2 (2-acylglycerophosphoglycerol, n-C18:0) | 2-Acyl-sn-glycero-3-phosphoglycerol (n-C18:0) + Water => Glycerophosphoglycerol + proton + octadecanoate (n-C18:0) | cytosol | 3.1.1.5 | SEEE3991_RS25430 | -
Lysophospholipase L2 (2-acylglycerophosphoglycerol, n-C18:1) | 2-Acyl-sn-glycero-3-phosphoglycerol (n-C18:1) + Water => Glycerophosphoglycerol + proton + octadecenoate (n-C18:1) | cytosol | 3.1.1.5 | SEEE3991_RS25430 | -

Subsystem: Glycerophospholipid metabolism